One subsystem of KBase model GCF_000008625.1, a genome-scale metabolic model of Aquifex aeolicus VF5: 6 reactions and 5 genes.
The model file names no subsystems; reactions are grouped by the subsystem or pathway that their identifiers have in BiGG, VMH, KEGG or MetaCyc, so a group may be only a fragment of its pathway.

1. ATP:4-amino-5-hydroxymethyl-2-methylpyrimidine 5-phosphotransferase, EC 2.7.1.49
   ATP + Toxopyrimidine <-> ADP + H+ + 4-Amino-5-phosphomethyl-2-methylpyrimidine  (cytosol)
   Genes: aq_1960

2. ATP:4-amino-2-methyl-5-phosphomethylpyrimidine phosphotransferase, EC 2.7.4.7
   ATP + H+ + 4-Amino-5-phosphomethyl-2-methylpyrimidine <-> ADP + 4-Amino-2-methyl-5-diphosphomethylpyrimidine  (cytosol)
   Genes: aq_1960

3. 2-methyl-4-amino-5-hydroxymethylpyrimidine-diphosphate:4-methyl-5-(2-phosphoethyl)-thiazole 2-methyl-4-aminopyridine-5-methenyltransferase, EC 2.5.1.3
   4-Methyl-5--2-phosphoethyl-thiazole + 4-Amino-2-methyl-5-diphosphomethylpyrimidine <-> PPi + Thiamine phosphate  (cytosol)
   Genes: aq_558

4. ATP:thiamin-phosphate phosphotransferase, EC 2.7.4.16
   ATP + H+ + Thiamine phosphate <-> ADP + TPP  (cytosol)
   Genes: aq_2119

5. glycine oxidase, EC 1.4.3.19
   Glycine -> 3 H+ + Iminoglycine  (cytosol)
   Genes: aq_707

6. 1-Deoxy-D-xylulose-5-phosphate pyruvate-lyase (carboxylating), EC 2.2.1.7
   Pyruvate + H+ + Glyceraldehyde3-phosphate -> CO2 + 1-deoxy-D-xylulose5-phosphate  (cytosol)
   Genes: aq_881

Subsystem: Thiamine metabolism